165185.0 (lanl/friendlyNets): Porphyrin and chlorophyll metabolism
Organism: uncultured Eubacterium sp.
32 reactions and 26 genes.
The model file names no subsystems; reactions are grouped by the subsystem or pathway that their identifiers have in BiGG, VMH, KEGG or MetaCyc, so a group may be only a fragment of its pathway.

reaction | equation | compartment | EC | gene rule | PMID
rxn03535_c0: ATP:cob(I)yrinic acid-a,c-diamide Cobeta-adenosyltransferase | Cob(I)yrinate diamide + ATP + H+ => Triphosphate + Adenosyl cobyrinate diamide | cytosol | 2.5.1.17 | SCK00748.1 or SCJ92937.1 | -
rxn03540_c0: adenosylcobyric acid synthase (glutamine-hydrolysing) | 4 H2O + 4 ATP + 4 L-Glutamine + Adenosyl cobyrinate diamide => 4 ADP + 4 Phosphate + 4 L-Glutamate + 4 H+ + Adenosylcobyric acid | cytosol | 6.3.5.10 | SCK00751.1 | -
rxn06937_c0: L-Glutamate:tRNA(Glu) ligase (AMP-forming) | tRNA-Glu + ATP + L-Glutamate => L-Glutamyl-tRNA-Glu + PPi + AMP + H+ | cytosol | 6.1.1.17, 6.1.1.24 | SCJ98618.1 | -
rxn06591_c0: L-glutamate-semialdehyde: NADP+ oxidoreductase(L-glutamyl-tRNA(Glu)-forming) | NADPH + H+ + L-Glutamyl-tRNA-Glu <=> NADP + L-Glutamate1-semialdehyde + tRNA-Glu | cytosol | 1.2.1.70 | SCK00806.1 | -
rxn01629_c0: (S)-4-Amino-5-oxopentanoate 4,5-aminomutase | 5-Aminolevulinate <=> L-Glutamate1-semialdehyde | cytosol | 5.4.3.8 | SCJ35055.1 or SCJ89327.1 or SCK00775.1 | -
rxn04384_c0: adenosylcobyric acid:(R)-1-aminopropan-2-yl phosphate ligase | (R)-1-Aminopropan-2-yl phosphate + Adenosylcobyric acid + ATP => Adenosyl cobinamide phosphate + ADP + Phosphate + H+ | cytosol | 6.3.1.10 | SCK00758.1 | -
rxn03537_c0: Adenosyl cobinamide phosphate guanyltransferase | GTP + Adenosyl cobinamide phosphate => Adenosylcobinamide-GDP + PPi + H+ | cytosol | 2.7.7.62 | SCK01365.1 | -
rxn03538_c0: Adenosylcobalamin 5'-phosphate synthase | alpha-Ribazole + Adenosylcobinamide-GDP => H+ + GMP + Calomide | cytosol | 2.7.8.26 | - | -
rxn05054_c0: adenosylcobyric acid:(R)-1-aminopropan-2-ol ligase (ADP-forming) | 1-Aminopropan-2-ol + ATP + Adenosylcobyric acid => ADP + Phosphate + H+ + Adenosyl cobinamide | cytosol | 6.3.1.10 | SCK00758.1 | -
rxn03536_c0: Adenosyl cobinamide kinase | ATP + Adenosyl cobinamide => ADP + H+ + Adenosyl cobinamide phosphate | cytosol | 2.7.1.156 | - | -
rxn00029_c0: 5-aminolevulinate hydro-lyase (adding 5-aminolevulinate and cyclizing; porphobilinogen-forming) | 2 5-Aminolevulinate => 2 H2O + H+ + Porphobilinogen | cytosol | 4.2.1.24 | SCK00780.1 | -
rxn00060_c0: porphobilinogen:(4-[2-carboxyethyl]-3-[carboxymethyl]pyrrol-2-yl)methyltransferase (hydrolysing) | 4 Porphobilinogen + H2O => Hydroxymethylbilane + 4 NH3 | cytosol | 2.5.1.61, 4.3.1.8 | SCK00790.1 | -
rxn02264_c0: Hydroxymethylbilane hydro-lyase(cyclizing) | Hydroxymethylbilane <=> UroporphyrinogenIII + H2O | cytosol | 4.2.1.75 | SCK00784.1 | -
rxn04385_c0: L-threonine-O-3-phosphate carboxy-lyase | L-Threonine phosphate + H+ => CO2 + (R)-1-Aminopropan-2-yl phosphate | cytosol | 4.1.1.81 | SCK00754.1 | -
rxn05029_c0: ATP:cobinamide Cobeta-adenosyltransferase | Cobinamide + ATP + H+ => Adenosyl cobinamide + Triphosphate | cytosol | 2.5.1.17 | SCK00748.1 or SCJ92937.1 | -
rxn01084_c0: ATP:cob(I)alamin Co-beta-adenosyltransferase | ATP + Cbl => Calomide + Triphosphate | cytosol | 2.5.1.17 | SCK00748.1 or SCJ92937.1 | -
rxn02897_c0: Nicotinate-nucleotide:dimethylbenzimidazole phospho-D-ribosyltransferase | Dimethylbenzimidazole + Nicotinate ribonucleotide <=> alpha-Ribazole 5'-phosphate + H+ + Niacin | cytosol | 2.4.2.21 | SCK01363.1 | -
rxn03150_c0: alpha-ribazole 5-phosphate phosphatase | H2O + alpha-Ribazole 5'-phosphate => alpha-Ribazole + Phosphate | cytosol | 3.1.3.73 | - | -
rxn04047_c0: precorrin-3B C17-methyltransferase | Cobalt-precorrin 3 + S-Adenosyl-L-methionine <=> S-Adenosyl-homocysteine + Cobalt-precorrin 4 | cytosol | 2.1.1.131 | SCK00803.1 | -
rxn04048_c0: cobalt-precorrin-4 methyltransferase | S-Adenosyl-L-methionine + Cobalt-precorrin 4 <=> S-Adenosyl-homocysteine + Cobalt-precorrin 5 + H+ | cytosol | 2.1.1.133 | SCK00812.1 | -
rxn07587_c0: S-adenosyl-L-methionine:cobalt-precorrin-5B (C1)-methyltransferase | S-Adenosyl-L-methionine + Cobalt-precorrin 5B <=> Cobalt-precorrin 6 + S-Adenosyl-homocysteine + H+ | cytosol | 2.1.1.195 | SCK00819.1 | -
rxn07588_c0: rxn07588 | Cobalt-precorrin 6B + S-Adenosyl-L-methionine <=> S-Adenosyl-homocysteine + H+ + Cobalt-precorrin 7 | cytosol | 2.1.1.-, 2.1.1.132 | SCJ50309.1 | -
rxn39860_c0: S-adenosyl-L-methionine:cobalt-precorrin-7 C5-methyltransferase | S-Adenosyl-L-methionine + Cobalt-precorrin 7 <=> S-Adenosyl-homocysteine + H+ + Cobalt-precorrin 8 | cytosol | 2.1.1.289 | SCJ50309.1 | -
rxn14270_c0: S-adenosyl-L-methionine:cobalt-factor-II C20-methyltransferase | S-Adenosyl-L-methionine + Cobalt-precorrin 2 <=> Cobalt-factor III + S-Adenosyl-homocysteine + H+ | cytosol | 2.1.1.151 | SCK00816.1 | -
rxn04052_c0: precorrin-8X methylmutase | Cobalt-precorrin 8 + 2 H+ <=> Cobyrinate | cytosol | 5.4.1.2, 5.4.99.60 | SCK00746.1 | -
rxn06979_c0: cobyrinate:L-glutamine amido-ligase (ADP-forming) | 2 H2O + 2 ATP + 2 L-Glutamine + Cobyrinate => Cob(II)yrinate diamide + 2 ADP + 2 Phosphate + 2 L-Glutamate + 2 H+ | cytosol | 6.3.5.11 | SCK00762.1 | -
rxn07589_c0: S-adenosyl-L-methionine:precorrin-7 C15-methyltransferase (C-12-decarboxylating) | Cobalt-precorrin 7 + S-Adenosyl-L-methionine => CO2 + S-Adenosyl-homocysteine + Cobalt-precorrin 8 | cytosol | 2.1.1.196 | SCJ50309.1 | -
rxn07586_c0: cobalt-precorrin 5A acylhydrolase | H2O + Cobalt-precorrin 5 <=> Cobalt-precorrin 5B + Acetaldehyde | cytosol | 3.7.1.12 | SCK00809.1 | -
rxn03492_c0: precorrin-6Y:NADP+ oxidoreductase | Precorrin 6B + NADP <=> Precorrin 6A + NADPH + H+ | cytosol | 1.3.1.54 | SCK00800.1 | -
rxn02774_c0: S-Adenosyl-L-methionine:uroporphyrin-III C-methyltransferase | NAD + Precorrin 2 => NADH + 2 H+ + Sirohydrochlorin | cytosol | 1.3.1.76 | - | -
rxn04045_c0: sirohydrochlorin cobalt-lyase | Co2+ + Sirohydrochlorin <=> Cobalt-precorrin 2 + 2 H+ | cytosol | 4.99.1.3 | SCK00771.1 or SCJ90874.1 | -
rxn02056_c0: S-Adenosyl-L-methionine:uroporphyrin-III C-methyltransferase | Sirohydrochlorin + Fe2+ => 2 H+ + Siroheme | cytosol | 4.99.1.4 | - | -

Genes: SCK00812.1, SCK00758.1, SCK00790.1, SCK00784.1, SCK00748.1, SCJ92937.1, SCJ98618.1, SCK00780.1, SCK00754.1, SCJ35055.1, SCJ89327.1, SCK00775.1, SCK00751.1, SCK00746.1, SCK01365.1, SCK00809.1, SCK00771.1, SCJ90874.1, SCK00819.1, SCK00762.1, SCK01363.1, SCK00803.1, SCJ50309.1, SCK00800.1, SCK00806.1, SCK00816.1